Citric Acid Cycle in Prevotella maculosa DSM 19339 JCM 15638
Subsystem of EMBL GEMs Prevotella maculosa DSM 19339 JCM 15638, a genome-scale metabolic model of Prevotella maculosa DSM 19339 JCM 15638. It holds 6 reactions and 7 genes.
The model file names no subsystems; reactions are grouped by the subsystem or pathway that their identifiers have in BiGG, VMH, KEGG or MetaCyc, so a group may be only a fragment of its pathway.

- Fumarate + H2O <=> L-Malate in the cytosol. Fumarase (EC 4.2.1.2), encoded by WP_019966867.1.
- L-Malate + NAD+ <=> H+ + NADH + Oxaloacetate in the cytosol. Malate dehydrogenase (EC 1.1.1.37), encoded by WP_008565352.1 or WP_019968532.1.
- Acetyl-CoA + H2O + Oxaloacetate => Citrate + CoA + H+ in the cytosol. Citrate synthase (EC 2.3.3.3), encoded by WP_019967522.1.
- Citrate <=> Isocitrate in the cytosol. Aconitase (EC 4.2.1.3), encoded by WP_019967521.1.
- Isocitrate + NADP+ <=> 2-Oxoglutarate + CO2 + NADPH in the cytosol. Isocitrate dehydrogenase (NADP) (EC 1.1.1.42), encoded by WP_019968573.1.
- 2-Oxoglutarate + H+ => CO2 + Succinic semialdehyde in the cytosol. 2 oxoglutarate decarboxylase (EC 4.1.1.71), encoded by WP_019968883.1.

Genes: WP_019967521.1, WP_019967522.1, WP_019966867.1, WP_019968573.1, WP_008565352.1, WP_019968532.1, WP_019968883.1